# Metabolic pathways - Ferroplasma acidarmanus (part 4 of 5)
KEGG pathway fac01100
Organism: Ferroplasma acidarmanus (Prokaryotes > Archaea > Thermoplasmatota > Ferroplasma)
Genes are placed on KEGG's reference pathway by orthology. The organism may not use every step.

Further reactions:
3-Oxododecanoyl-CoA <=> Decanoyl-CoA + Acetyl-CoA. Decanoyl-CoA + Acetyl-CoA <=> CoA + 3-Oxododecanoyl-CoA (R04742, EC 2.3.1.16). Catalysed by acetyl-CoA acyltransferase: FACI_IFERC01G0326, FACI_IFERC01G1532.
3-Oxodecanoyl-CoA <=> Octanoyl-CoA + Acetyl-CoA. Octanoyl-CoA + Acetyl-CoA <=> CoA + 3-Oxodecanoyl-CoA (R03778, EC 2.3.1.16). Catalysed by acetyl-CoA acyltransferase: FACI_IFERC01G0326, FACI_IFERC01G1532.
3-Oxooctanoyl-CoA <=> Hexanoyl-CoA + Acetyl-CoA. Hexanoyl-CoA + Acetyl-CoA <=> CoA + 3-Oxooctanoyl-CoA (R04747, EC 2.3.1.16). Catalysed by acetyl-CoA acyltransferase: FACI_IFERC01G0326, FACI_IFERC01G1532.
3-Oxohexanoyl-CoA <=> Butanoyl-CoA + Acetyl-CoA. Acetyl-CoA + Butanoyl-CoA <=> CoA + 3-Oxohexanoyl-CoA (R01177, EC 2.3.1.16, 2.3.1.9). Catalysed by acetyl-CoA C-acetyltransferase: FACI_IFERC01G0323, FACI_IFERC01G0660, FACI_IFERC01G1028; acetyl-CoA acyltransferase: FACI_IFERC01G0326, FACI_IFERC01G1532.
Acetyl-CoA <=> Malonyl-CoA. ATP + Acetyl-CoA + HCO3- <=> ADP + Orthophosphate + Malonyl-CoA (R00742, EC 6.4.1.2). Catalysed by acetyl-CoA carboxylase biotin carboxyl carrier protein: FACI_IFERC01G0372.
3-Hydroxypropionyl-CoA <=> Propenoyl-CoA. 3-Hydroxypropionyl-CoA <=> Propenoyl-CoA + H2O (R03045, EC 4.2.1.116). Catalysed by 3-hydroxypropionyl-coenzyme A dehydratase: FACI_IFERC01G0358.
Propenoyl-CoA <=> Propanoyl-CoA. Propanoyl-CoA + NADP+ <=> Propenoyl-CoA + NADPH + H+ (R00919, EC 1.3.1.84). Catalysed by acryloyl-coenzyme A reductase: FACI_IFERC01G0984.
(R)-Methylmalonyl-CoA <=> Succinyl-CoA (R00833, EC 5.4.99.2). Catalysed by methylmalonyl-CoA mutase, N-terminal domain: FACI_IFERC01G1290.
3-Oxo-OPC8-CoA <=> OPC6-CoA. OPC6-CoA + Acetyl-CoA <=> CoA + 3-Oxo-OPC8-CoA (R07891, EC 2.3.1.16). Catalysed by acetyl-CoA acyltransferase: FACI_IFERC01G0326, FACI_IFERC01G1532.
3-Oxo-OPC6-CoA <=> OPC4-CoA. OPC4-CoA + Acetyl-CoA <=> CoA + 3-Oxo-OPC6-CoA (R07895, EC 2.3.1.16). Catalysed by acetyl-CoA acyltransferase: FACI_IFERC01G0326, FACI_IFERC01G1532.
3-Oxo-OPC4-CoA <=> (+)-7-Isojasmonic acid CoA. (+)-7-Isojasmonic acid CoA + Acetyl-CoA <=> CoA + 3-Oxo-OPC4-CoA (R07899, EC 2.3.1.16). Catalysed by acetyl-CoA acyltransferase: FACI_IFERC01G0326, FACI_IFERC01G1532.
2-Oxoglutarate <=> L-Glutamate. L-Glutamate + NADP+ + H2O <=> 2-Oxoglutarate + Ammonia + NADPH + H+ (R00248, EC 1.4.1.3). Catalysed by glutamate dehydrogenase (NAD(P)+): FACI_IFERC01G1453.
7,8-Dihydroneopterin <=> 6-(Hydroxymethyl)-7,8-dihydropterin. 7,8-Dihydroneopterin <=> Glycolaldehyde + 6-(Hydroxymethyl)-7,8-dihydropterin (R03504, EC 4.1.2.25). Catalysed by dihydroneopterin aldolase: FACI_IFERC01G0507.
6-(Hydroxymethyl)-7,8-dihydropterin <=> 6-Hydroxymethyl-7,8-dihydropterin diphosphate. ATP + 6-(Hydroxymethyl)-7,8-dihydropterin <=> AMP + 6-Hydroxymethyl-7,8-dihydropterin diphosphate (R03503, EC 2.7.6.3). Catalysed by 2-amino-4-hydroxy-6-hydroxymethyldihydropteridine diphosphokinase: FACI_IFERC01G0724.
6-(Hydroxymethyl)-7,8-dihydropterin <=> Dihydropteroate. 6-(Hydroxymethyl)-7,8-dihydropterin + 4-Aminobenzoate <=> Dihydropteroate + H2O (R03066, EC 2.5.1.15). Catalysed by dihydropteroate synthase: FACI_IFERC01G0864.
6-Hydroxymethyl-7,8-dihydropterin diphosphate <=> Dihydropteroate. 6-Hydroxymethyl-7,8-dihydropterin diphosphate + 4-Aminobenzoate <=> Diphosphate + Dihydropteroate (R03067, EC 2.5.1.15). Catalysed by dihydropteroate synthase: FACI_IFERC01G0864.
Dihydropteroate <=> Dihydrofolate. ATP + Dihydropteroate + L-Glutamate <=> ADP + Orthophosphate + Dihydrofolate (R02237, EC 6.3.2.12, 6.3.2.17). Catalysed by dihydrofolate synthase / folylpolyglutamate synthase: FACI_IFERC01G1312.
5'-Methylthioadenosine <=> S-Methyl-5-thio-D-ribose 1-phosphate. 5'-Methylthioadenosine + Orthophosphate <=> Adenine + S-Methyl-5-thio-D-ribose 1-phosphate (R01402, EC 2.4.2.28). Catalysed by 5'-methylthioadenosine phosphorylase: FACI_IFERC01G0436, FACI_IFERC01G1753.
S-Methyl-5-thio-D-ribose 1-phosphate <=> S-Methyl-5-thio-D-ribulose 1-phosphate (R04420, EC 5.3.1.23). Catalysed by methylthioribose-1-phosphate isomerase: FACI_IFERC01G1181.
5-Oxopentanoate <=> Glutarate. 5-Oxopentanoate + NAD+ + H2O <=> Glutarate + NADH + H+ (R02401, EC 1.2.1.20). Catalysed by succinate-semialdehyde dehydrogenase / glutarate-semialdehyde dehydrogenase: FACI_IFERC01G0493.
(1R,6R)-6-Hydroxy-2-succinylcyclohexa-2,4-diene-1-carboxylate <=> 2-Succinylbenzoate. 2-Succinylbenzoate + H2O <=> (1R,6R)-6-Hydroxy-2-succinylcyclohexa-2,4-diene-1-carboxylate (R04031, EC 4.2.1.113). Catalysed by o-succinylbenzoate synthase: FACI_IFERC01G1510.
L-2-Aminoadipate <=> 2-Oxoadipate. L-2-Aminoadipate + 2-Oxoglutarate <=> 2-Oxoadipate + L-Glutamate (R01939, EC 2.6.1.39). Catalysed by 2-aminoadipate transaminase: FACI_IFERC01G0891.
alpha-D-Glucose 6-phosphate <=> beta-D-Glucose 6-phosphate (R02739, EC 5.3.1.9). Catalysed by glucose/mannose-6-phosphate isomerase: FACI_IFERC01G1583.
2-Phosphoglycolate <=> Glycolate. 2-Phosphoglycolate + H2O <=> Glycolate + Orthophosphate (R01334, EC 3.1.3.18). Catalysed by phosphoglycolate phosphatase: FACI_IFERC01G1405.
Glycolate + Oxygen <=> Glyoxylate + Hydrogen peroxide (R00475, EC 1.1.3.15). Catalysed by glycolate dehydrogenase FAD-linked subunit: FACI_IFERC01G0214.
Glyoxylate + L-Glutamate <=> 2-Oxoglutarate + Glycine. Glycine + 2-Oxoglutarate <=> Glyoxylate + L-Glutamate (R00372, EC 2.6.1.-). Catalysed by 2-aminoadipate transaminase: FACI_IFERC01G0891.
Glyoxylate <=> Glycine. L-Alanine + Glyoxylate <=> Pyruvate + Glycine (R00369, EC 2.6.1.-). Catalysed by 2-aminoadipate transaminase: FACI_IFERC01G0891.
3-Ketoglutaryl-[acp] methyl ester <=> 3-Hydroxyglutaryl-[acp] methyl ester. 3-Ketoglutaryl-[acp] methyl ester + NADPH + H+ <=> 3-Hydroxyglutaryl-[acp] methyl ester + NADP+ (R10116, EC 1.1.1.100). Catalysed by 3-oxoacyl-[acyl-carrier protein] reductase: FACI_IFERC01G0171, FACI_IFERC01G0199, FACI_IFERC01G0621, FACI_IFERC01G1521, FACI_IFERC01G1723.
3-Ketopimeloyl-[acp] methyl ester <=> 3-Hydroxypimeloyl-[acp] methyl ester. 3-Ketopimeloyl-[acp] methyl ester + NADPH + H+ <=> 3-Hydroxypimeloyl-[acp] methyl ester + NADP+ (R10120, EC 1.1.1.100). Catalysed by 3-oxoacyl-[acyl-carrier protein] reductase: FACI_IFERC01G0171, FACI_IFERC01G0199, FACI_IFERC01G0621, FACI_IFERC01G1521, FACI_IFERC01G1723.
D-Ribulose 1-phosphate <=> Glycerone phosphate. D-Ribulose 1-phosphate <=> Glycerone phosphate + Glycolaldehyde (R12696, EC 4.1.2.17). Catalysed by L-fuculose-phosphate aldolase: FACI_IFERC01G0256.
Adenylyl-[sulfur-carrier protein] <=> Thiocarboxy-[sulfur-carrier protein]. [Enzyme]-S-sulfanylcysteine + Adenylyl-[sulfur-carrier protein] + Reduced acceptor <=> AMP + Thiocarboxy-[sulfur-carrier protein] + [Enzyme]-cysteine + Acceptor (R07461, EC 2.8.1.4). Catalysed by tRNA uracil 4-sulfurtransferase: FACI_IFERC01G0927.
Demethylmenaquinol <=> Menaquinol. Demethylmenaquinol + S-Adenosyl-L-methionine <=> Menaquinol + S-Adenosyl-L-homocysteine (R09736, EC 2.1.1.163). Catalysed by demethylmenaquinone methyltransferase / 2-methoxy-6-polyprenyl-1,4-benzoquinol methylase: FACI_IFERC01G1629.
4-Hydroxybenzoate + all-trans-Polyprenyl diphosphate <=> 4-Hydroxy-3-polyprenylbenzoate. all-trans-Polyprenyl diphosphate + 4-Hydroxybenzoate <=> 4-Hydroxy-3-polyprenylbenzoate + Diphosphate (R05000, EC 2.5.1.39). Catalysed by 4-hydroxybenzoate polyprenyltransferase: FACI_IFERC01G0836, FACI_IFERC01G0842.
4-Hydroxy-3-polyprenylbenzoate <=> 2-Polyprenylphenol. 2-Polyprenylphenol + CO2 <=> 4-Hydroxy-3-polyprenylbenzoate (R04985, EC 4.1.1.98). Catalysed by 4-hydroxy-3-polyprenylbenzoate decarboxylase: FACI_IFERC01G0392; flavin prenyltransferase: FACI_IFERC01G1259.
2-Methoxy-6-all-trans-polyprenyl-1,4-benzoquinol <=> 5-Methoxy-2-methyl-3-(all-trans-polyprenyl)benzene-1,4-diol. S-Adenosyl-L-methionine + 2-Methoxy-6-all-trans-polyprenyl-1,4-benzoquinol <=> S-Adenosyl-L-homocysteine + 5-Methoxy-2-methyl-3-(all-trans-polyprenyl)benzene-1,4-diol (R09737, EC 2.1.1.201). Catalysed by demethylmenaquinone methyltransferase / 2-methoxy-6-polyprenyl-1,4-benzoquinol methylase: FACI_IFERC01G1629.
meso-2,6-Diaminoheptanedioate <=> L-Lysine. meso-2,6-Diaminoheptanedioate <=> L-Lysine + CO2 (R00451, EC 4.1.1.20). Catalysed by diaminopimelate decarboxylase: FACI_IFERC01G1661.
UDP-glucose <=> UDP-glucuronate. UDP-glucose + H2O + 2 NAD+ <=> UDP-glucuronate + 2 NADH + 2 H+ (R00286, EC 1.1.1.22). Catalysed by UDPglucose 6-dehydrogenase: FACI_IFERC01G0027.
N-Succinyl-LL-2,6-diaminoheptanedioate <=> LL-2,6-Diaminoheptanedioate. N-Succinyl-LL-2,6-diaminoheptanedioate + H2O <=> Succinate + LL-2,6-Diaminoheptanedioate (R02734, EC 3.5.1.18). Catalysed by succinyl-diaminopimelate desuccinylase: FACI_IFERC01G1812.
2-(1,2-Epoxy-1,2-dihydrophenyl)acetyl-CoA <=> 2-Oxepin-2(3H)-ylideneacetyl-CoA (R09837, EC 5.3.3.18). Catalysed by 2-(1,2-epoxy-1,2-dihydrophenyl)acetyl-CoA isomerase: FACI_IFERC01G0821.
3-Oxo-5,6-dehydrosuberyl-CoA <=> 5-Carboxy-2-pentenoyl-CoA. 3-Oxo-5,6-dehydrosuberyl-CoA + CoA <=> 5-Carboxy-2-pentenoyl-CoA + Acetyl-CoA (R09839, EC 2.3.1.223). Catalysed by 2-(1,2-epoxy-1,2-dihydrophenyl)acetyl-CoA isomerase: FACI_IFERC01G0821.
(3S)-3-Hydroxyadipyl-CoA <=> 3-Oxoadipyl-CoA. (3S)-3-Hydroxyadipyl-CoA + NAD+ <=> 3-Oxoadipyl-CoA + NADH + H+ (R06941, EC 1.1.1.157). Catalysed by 3-hydroxybutyryl-CoA dehydrogenase: FACI_IFERC01G1758, FACI_IFERC01G1784.
3-Oxoadipyl-CoA <=> Succinyl-CoA. Succinyl-CoA + Acetyl-CoA <=> CoA + 3-Oxoadipyl-CoA (R00829, EC 2.3.1.16). Catalysed by acetyl-CoA acyltransferase: FACI_IFERC01G0326, FACI_IFERC01G1532.
Coproporphyrin III <=> Fe-coproporphyrin III. Fe-coproporphyrin III + 2 H+ <=> Coproporphyrin III + Fe2+ (R11329, EC 4.99.1.9). Catalysed by protoporphyrin/coproporphyrin ferrochelatase: FACI_IFERC01G1484.
L-Formylkynurenine <=> L-Kynurenine. L-Formylkynurenine + H2O <=> Formate + L-Kynurenine (R01959, EC 3.5.1.9). Catalysed by arylformamidase: FACI_IFERC01G1363.
Nicotinate D-ribonucleotide <=> Deamino-NAD+. ATP + Nicotinate D-ribonucleotide <=> Diphosphate + Deamino-NAD+ (R03005, EC 2.7.7.1). Catalysed by nicotinamide-nucleotide adenylyltransferase: FACI_IFERC01G1490.
Deamino-NAD+ <=> NAD+. ATP + Deamino-NAD+ + Ammonia <=> AMP + Diphosphate + NAD+ (R00189, EC 6.3.1.5). Catalysed by NAD+ synthase: FACI_IFERC01G1704.
3-Methylbutanoyl-CoA <=> 3-Methylcrotonyl-CoA. 3-Methylbutanoyl-CoA + FAD <=> 3-Methylcrotonyl-CoA + FADH2 (R04095, EC 1.3.8.4). Catalysed by isovaleryl-CoA dehydrogenase: FACI_IFERC01G0661.
Oxaloacetate <=> L-Aspartate. L-Aspartate + 2-Oxoglutarate <=> Oxaloacetate + L-Glutamate (R00355, EC 2.6.1.1). Catalysed by aspartate aminotransferase: FACI_IFERC01G0183.
Coenzyme M 7-mercaptoheptanoylthreonine-phosphate heterodisulfide <=> Coenzyme B + Coenzyme M. Coenzyme B + Coenzyme M + 2 Reduced ferredoxin + 2 CO2 + 2 H+ <=> Coenzyme M 7-mercaptoheptanoylthreonine-phosphate heterodisulfide + 2 Oxidized ferredoxin + 2 Formate (R11944, EC 1.8.98.6). Catalysed by formate dehydrogenase (coenzyme F420) alpha subunit: FACI_IFERC01G0549.
Indoleglycerol phosphate <=> Indole. Indoleglycerol phosphate <=> Indole + D-Glyceraldehyde 3-phosphate (R02340, EC 4.2.1.20). Catalysed by tryptophan synthase alpha chain: FACI_IFERC01G1080; tryptophan synthase beta chain: FACI_IFERC01G1081.
D-4'-Phosphopantothenate <=> (R)-4'-Phosphopantothenoyl-L-cysteine. CTP + D-4'-Phosphopantothenate + L-Cysteine <=> CMP + Diphosphate + (R)-4'-Phosphopantothenoyl-L-cysteine (R04231, EC 6.3.2.5). Catalysed by phosphopantothenoylcysteine decarboxylase / phosphopantothenate---cysteine ligase: FACI_IFERC01G0380.
(R)-4'-Phosphopantothenoyl-L-cysteine <=> Pantetheine 4'-phosphate. (R)-4'-Phosphopantothenoyl-L-cysteine <=> Pantetheine 4'-phosphate + CO2 (R03269, EC 4.1.1.36). Catalysed by phosphopantothenoylcysteine decarboxylase / phosphopantothenate---cysteine ligase: FACI_IFERC01G0380.
Pantetheine 4'-phosphate <=> Dephospho-CoA. ATP + Pantetheine 4'-phosphate <=> Diphosphate + Dephospho-CoA (R03035, EC 2.7.7.3). Catalysed by pantetheine-phosphate adenylyltransferase: FACI_IFERC01G0892.
Dephospho-CoA <=> CoA. GTP + Dephospho-CoA <=> GDP + CoA (R12608, EC 2.7.1.237). Catalysed by GTP-dependent dephospho-CoA kinase: FACI_IFERC01G1477.
Acetate <=> Acetyl-CoA. ATP + Acetate + CoA <=> AMP + Diphosphate + Acetyl-CoA (R00235, EC 6.2.1.1). Catalysed by acetyl-CoA synthetase: FACI_IFERC01G0101.
IMP <=> Inosine. IMP + H2O <=> Inosine + Orthophosphate (R01126, EC 3.1.3.5). Catalysed by 5'/3'-nucleotidase: FACI_IFERC01G0224.
AMP <=> Adenosine. AMP + H2O <=> Adenosine + Orthophosphate (R00183, EC 3.1.3.5). Catalysed by 5'/3'-nucleotidase: FACI_IFERC01G0224.
Maleic acid <=> Fumarate (R01087, EC 5.2.1.1). Catalysed by maleate isomerase: FACI_IFERC01G0816.
L-Threonine <=> 2-Oxobutanoate. L-Threonine <=> 2-Oxobutanoate + Ammonia (R00996, EC 4.3.1.19). Catalysed by threonine dehydratase: FACI_IFERC01G0668.
7,8-Dihydroneopterin 3'-triphosphate <=> 6-Pyruvoyltetrahydropterin. 7,8-Dihydroneopterin 3'-triphosphate <=> 6-Pyruvoyltetrahydropterin + Triphosphate (R04286, EC 4.2.3.12). Catalysed by 6-pyruvoyltetrahydropterin/6-carboxytetrahydropterin synthase: FACI_IFERC01G1751.
dTMP <=> dTDP. ATP + dTMP <=> ADP + dTDP (R02094, EC 2.7.4.9). Catalysed by dTMP kinase: FACI_IFERC01G0997.
dTDP <=> dTTP. ATP + dTDP <=> ADP + dTTP (R02093, EC 2.7.4.6). Catalysed by nucleoside-diphosphate kinase: FACI_IFERC01G1613.
D-Fructose 6-phosphate <=> D-Glucosamine 6-phosphate. L-Glutamine + D-Fructose 6-phosphate <=> L-Glutamate + D-Glucosamine 6-phosphate (R00768, EC 2.6.1.16). Catalysed by glutamine---fructose-6-phosphate transaminase (isomerizing): FACI_IFERC01G0534.
Ammonia <=> L-Glutamine. ATP + L-Glutamate + Ammonia <=> ADP + Orthophosphate + L-Glutamine (R00253, EC 6.3.1.2). Catalysed by glutamine synthetase: FACI_IFERC01G0117, FACI_IFERC01G0960.
D-Mannonate <=> 2-Dehydro-3-deoxy-D-gluconate. D-Mannonate <=> 2-Dehydro-3-deoxy-D-gluconate + H2O (R05606, EC 4.2.1.8). Catalysed by mannonate dehydratase: FACI_IFERC01G0098.
Sedoheptulose 7-phosphate <=> D-glycero-beta-D-manno-Heptose 7-phosphate (R05645, EC 5.3.1.28). Catalysed by D-sedoheptulose 7-phosphate isomerase: FACI_IFERC01G0293.
D-glycero-beta-D-manno-Heptose 1,7-bisphosphate <=> D-glycero-beta-D-manno-Heptose 1-phosphate. D-glycero-beta-D-manno-Heptose 1,7-bisphosphate + H2O <=> D-glycero-beta-D-manno-Heptose 1-phosphate + Orthophosphate (R05647, EC 3.1.3.82). Catalysed by D-glycero-D-manno-heptose 1,7-bisphosphate phosphatase: FACI_IFERC01G1789.
L-Tyrosine <=> 3-(4-Hydroxyphenyl)pyruvate. L-Tyrosine + 2-Oxoglutarate <=> 3-(4-Hydroxyphenyl)pyruvate + L-Glutamate (R00734, EC 2.6.1.1, 2.6.1.9). Catalysed by aspartate aminotransferase: FACI_IFERC01G0183; histidinol-phosphate aminotransferase: FACI_IFERC01G0469.
3-(4-Hydroxyphenyl)pyruvate <=> Homogentisate. 3-(4-Hydroxyphenyl)pyruvate + Oxygen <=> Homogentisate + CO2 (R02521, EC 1.13.11.27). Catalysed by 4-hydroxyphenylpyruvate dioxygenase: FACI_IFERC01G0147.
Homogentisate <=> 4-Maleylacetoacetate. Homogentisate + Oxygen <=> 4-Maleylacetoacetate (R02519, EC 1.13.11.5). Catalysed by homogentisate 1,2-dioxygenase: FACI_IFERC01G0145.
L-Aspartate <=> beta-Alanine. L-Aspartate <=> beta-Alanine + CO2 (R00489, EC 4.1.1.15). Catalysed by glutamate decarboxylase: FACI_IFERC01G0524.
Pantothenate <=> D-4'-Phosphopantothenate. ATP + Pantothenate <=> ADP + D-4'-Phosphopantothenate (R03018, EC 2.7.1.33). Catalysed by type I pantothenate kinase: FACI_IFERC01G1720.
L-Serine <=> Pyruvate. L-Serine <=> Pyruvate + Ammonia (R00220, EC 4.3.1.19). Catalysed by threonine dehydratase: FACI_IFERC01G0668.
(S)-1-Pyrroline-5-carboxylate <=> L-Proline. L-Proline + NADP+ <=> (S)-1-Pyrroline-5-carboxylate + NADPH + H+ (R01251, EC 1.5.1.2). Catalysed by pyrroline-5-carboxylate reductase: FACI_IFERC01G1369.
Sulfate <=> Adenylyl sulfate. ATP + Sulfate <=> Diphosphate + Adenylyl sulfate (R00529, EC 2.7.7.4). Catalysed by sulfate adenylyltransferase: FACI_IFERC01G1192.
3'-Phosphoadenylyl sulfate <=> Sulfite. Thioredoxin + 3'-Phosphoadenylyl sulfate <=> Thioredoxin disulfide + Sulfite + Adenosine 3',5'-bisphosphate (R02021, EC 1.8.4.8). Catalysed by phosphoadenosine phosphosulfate reductase: FACI_IFERC01G1193.
(S)-1-Pyrroline-5-carboxylate <=> L-Proline. L-Proline + NAD+ <=> (S)-1-Pyrroline-5-carboxylate + NADH + H+ (R01248, EC 1.5.1.2). Catalysed by pyrroline-5-carboxylate reductase: FACI_IFERC01G1369.
GMP <=> Guanosine. GMP + H2O <=> Guanosine + Orthophosphate (R01227, EC 3.1.3.5). Catalysed by 5'/3'-nucleotidase: FACI_IFERC01G0224.
Prephenate <=> Phenylpyruvate. Prephenate <=> Phenylpyruvate + H2O + CO2 (R01373, EC 4.2.1.51). Catalysed by prephenate dehydratase: FACI_IFERC01G0289.
Phenylpyruvate <=> L-Phenylalanine. L-Phenylalanine + 2-Oxoglutarate <=> Phenylpyruvate + L-Glutamate (R00694, EC 2.6.1.1, 2.6.1.9). Catalysed by aspartate aminotransferase: FACI_IFERC01G0183; histidinol-phosphate aminotransferase: FACI_IFERC01G0469.
alpha-D-Glucose 6-phosphate <=> D-Glucose 1-phosphate. D-Glucose 1-phosphate <=> alpha-D-Glucose 6-phosphate (R00959, EC 5.4.2.2). Catalysed by phosphomannomutase / phosphoglucomutase: FACI_IFERC01G1623.
Fe-coproporphyrin III <=> Heme. Fe-coproporphyrin III + 2 S-Adenosyl-L-methionine <=> Heme + 2 CO2 + 2 5'-Deoxyadenosine + 2 L-Methionine (R12002, EC 1.3.98.6). Catalysed by AdoMet-dependent heme synthase: FACI_IFERC01G1712.
L-Arogenate <=> L-Phenylalanine. L-Arogenate <=> L-Phenylalanine + H2O + CO2 (R00691, EC 4.2.1.51). Catalysed by prephenate dehydratase: FACI_IFERC01G0289.
UDP-glucose <=> UDP-6-sulfoquinovose. UDP-glucose + Sulfite <=> UDP-6-sulfoquinovose + H2O (R05775, EC 3.13.1.1). Catalysed by UDP-sulfoquinovose synthase: FACI_IFERC01G0446.
O-Acetyl-L-serine + Hydrogen sulfide <=> L-Cysteine. O-Acetyl-L-serine + Hydrogen sulfide <=> L-Cysteine + Acetate (R00897, EC 2.5.1.47). Catalysed by cysteine synthase: FACI_IFERC01G0253, FACI_IFERC01G1859.
Sphingosine 1-phosphate <=> Ethanolamine phosphate. Sphingosine 1-phosphate <=> Ethanolamine phosphate + Hexadecenal (R06516, EC 4.1.2.27). Catalysed by sphinganine-1-phosphate aldolase: FACI_IFERC01G1858.
Betaine aldehyde <=> Betaine. Betaine aldehyde + NAD+ + H2O <=> Betaine + NADH + 2 H+ (R02565, EC 1.2.1.8). Catalysed by betaine-aldehyde dehydrogenase: FACI_IFERC01G0159.
Betaine aldehyde <=> Betaine. Betaine aldehyde + NADP+ + H2O <=> Betaine + NADPH + 2 H+ (R02566, EC 1.2.1.8). Catalysed by betaine-aldehyde dehydrogenase: FACI_IFERC01G0159.
D-Glucose 1-phosphate <=> D-Glucose 6-phosphate (R08639, EC 5.4.2.2). Catalysed by phosphomannomutase / phosphoglucomutase: FACI_IFERC01G1623.
Hexadecanoic acid <=> Palmitoyl-CoA. ATP + Hexadecanoic acid + CoA <=> AMP + Palmitoyl-CoA + Diphosphate (R01280, EC 6.2.1.3). Catalysed by long-chain-fatty-acid---CoA ligase: FACI_IFERC01G0075, FACI_IFERC01G0250, FACI_IFERC01G1036, FACI_IFERC01G1724.
Ubiquinone + NADH + H+ => Ubiquinol + NAD+. Ubiquinone + NADH + H+ + 4 H+ <=> Ubiquinol + NAD+ + 4 H+ (R11945, EC 7.1.1.2). Catalysed by NADH-quinone oxidoreductase subunit D: FACI_IFERC01G1642; NADH-quinone oxidoreductase subunit I: FACI_IFERC01G1644; NADH-quinone oxidoreductase subunit J: FACI_IFERC01G1645, FACI_IFERC01G1646; NADH-quinone oxidoreductase subunit K: FACI_IFERC01G1647; NADH-quinone oxidoreductase subunit L: FACI_IFERC01G1648; NADH-quinone oxidoreductase subunit M: FACI_IFERC01G1649; NADH-quinone oxidoreductase subunit N: FACI_IFERC01G1650.
D-Ribose 5-phosphate <=> 5-Phospho-alpha-D-ribose 1-diphosphate. ATP + D-Ribose 5-phosphate <=> AMP + 5-Phospho-alpha-D-ribose 1-diphosphate (R01049, EC 2.7.6.1). Catalysed by ribose-phosphate pyrophosphokinase: FACI_IFERC01G0985.
ADP + Orthophosphate <=> ATP + H2O. ATP + H2O <=> ADP + Orthophosphate (R00086, EC 3.6.1.15). Catalysed by nucleoside-triphosphatase: FACI_IFERC01G0506.
D-Ribose 5-phosphate + D-Glyceraldehyde 3-phosphate + L-Glutamine <=> Pyridoxal phosphate. D-Ribose 5-phosphate + D-Glyceraldehyde 3-phosphate + L-Glutamine <=> Pyridoxal phosphate + L-Glutamate + 3 H2O + Orthophosphate (R10089, EC 4.3.3.6). Catalysed by pyridoxal 5'-phosphate synthase pdxS subunit: FACI_IFERC01G1745; pyridoxal 5'-phosphate synthase pdxT subunit: FACI_IFERC01G1746.
2-Oxoadipate <=> Glutaryl-CoA. 2-Oxoadipate + CoA + NAD+ <=> Glutaryl-CoA + CO2 + NADH + H+ (R01933, EC 1.2.1.-). Catalysed by dihydrolipoyl dehydrogenase: FACI_IFERC01G0869, FACI_IFERC01G1839.
3-Oxostearoyl-[acp] <=> (3R)-3-Hydroxyoctadecanoyl-[acyl-carrier protein]. 3-Oxostearoyl-[acp] + NADPH + H+ <=> (3R)-3-Hydroxyoctadecanoyl-[acyl-carrier protein] + NADP+ (R07763, EC 1.1.1.100). Catalysed by 3-oxoacyl-[acyl-carrier protein] reductase: FACI_IFERC01G0171, FACI_IFERC01G0199, FACI_IFERC01G0621, FACI_IFERC01G1521, FACI_IFERC01G1723.
Acetoacetyl-CoA <=> Acetoacetate. ATP + Acetoacetate + CoA <=> AMP + Diphosphate + Acetoacetyl-CoA (R01357, EC 6.2.1.16). Catalysed by acetoacetyl-CoA synthetase: FACI_IFERC01G0148.
Acetoacetyl-CoA <=> (S)-3-Hydroxybutanoyl-CoA. (S)-3-Hydroxybutanoyl-CoA + NADP+ <=> Acetoacetyl-CoA + NADPH + H+ (R01976, EC 1.1.1.157). Catalysed by 3-hydroxybutyryl-CoA dehydrogenase: FACI_IFERC01G1758, FACI_IFERC01G1784.
3-Oxopropanoate <=> beta-Alanine. beta-Alanine + 2-Oxoglutarate <=> 3-Oxopropanoate + L-Glutamate (R00908, EC 2.6.1.19). Catalysed by 4-aminobutyrate aminotransferase: FACI_IFERC01G1045.
Propanoyl-CoA <=> 2-Methylacetoacetyl-CoA. Propanoyl-CoA + Acetyl-CoA <=> CoA + 2-Methylacetoacetyl-CoA (R00927, EC 2.3.1.16). Catalysed by acetyl-CoA acyltransferase: FACI_IFERC01G0326, FACI_IFERC01G1532.
Fumarate <=> L-Aspartate. L-Aspartate <=> Fumarate + Ammonia (R00490, EC 4.3.1.1). Catalysed by aspartate ammonia-lyase: FACI_IFERC01G0734.
L-Glutamate <=> L-Glutamine. L-Glutamine + H2O <=> L-Glutamate + Ammonia (R00256, EC 3.5.1.2, 6.3.5.5). Catalysed by carbamoyl-phosphate synthase large subunit: FACI_IFERC01G0240; carbamoyl-phosphate synthase small subunit: FACI_IFERC01G0239; phosphoribosylformylglycinamidine synthase subunit PurQ / glutaminase: FACI_IFERC01G1316.
2-Oxoglutarate <=> L-Glutamate. L-Glutamate + NAD+ + H2O <=> 2-Oxoglutarate + Ammonia + NADH + H+ (R00243, EC 1.4.1.3). Catalysed by glutamate dehydrogenase (NAD(P)+): FACI_IFERC01G1453.
(4R)-4-Hydroxy-2-oxoglutarate <=> L-erythro-4-Hydroxyglutamate. L-erythro-4-Hydroxyglutamate + 2-Oxoglutarate <=> (4R)-4-Hydroxy-2-oxoglutarate + L-Glutamate (R05052, EC 2.6.1.1). Catalysed by aspartate aminotransferase: FACI_IFERC01G0183.
Glyoxylate <=> Glycolate. Glycolate + Acceptor <=> Glyoxylate + Reduced acceptor (R00476, EC 1.1.99.14). Catalysed by glycolate dehydrogenase FAD-linked subunit: FACI_IFERC01G0214.
Ammonia <=> Carbamoyl phosphate. ATP + Ammonia + HCO3- <=> ADP + Carbamoyl phosphate + H2O (R00150, EC 2.7.2.2). Catalysed by carbamate kinase: FACI_IFERC01G0418, FACI_IFERC01G1042.
L-Aspartate <=> D-Aspartate (R00491, EC 5.1.1.13). Catalysed by aspartate racemase: FACI_IFERC01G1857.
(S)-Lactate <=> Acetate. (S)-Lactate + Oxygen <=> Acetate + CO2 + H2O (R00319, EC 1.13.12.4). Catalysed by lactate 2-monooxygenase: FACI_IFERC01G0179.
Acetate <=> Acetyl-CoA. ATP + Acetate + CoA <=> ADP + Acetyl-CoA + Orthophosphate (R00229, EC 6.2.1.13). Catalysed by acetate---CoA ligase (ADP-forming): FACI_IFERC01G0837.
Acetate <=> Acetyl adenylate. ATP + Acetate <=> Diphosphate + Acetyl adenylate (R00316, EC 6.2.1.1). Catalysed by acetyl-CoA synthetase: FACI_IFERC01G0101.
Acetyl adenylate <=> Acetyl-CoA. Acetyl adenylate + CoA <=> AMP + Acetyl-CoA (R00236, EC 6.2.1.1). Catalysed by acetyl-CoA synthetase: FACI_IFERC01G0101.
Acetyl phosphate <=> Acetate. Acetyl phosphate + H2O <=> Acetate + Orthophosphate (R00317, EC 3.6.1.7). Catalysed by acylphosphatase: FACI_IFERC01G0669.
L-Cysteate <=> 3-Sulfopyruvate. L-Cysteate + 2-Oxoglutarate <=> 3-Sulfopyruvate + L-Glutamate (R02433, EC 2.6.1.1). Catalysed by aspartate aminotransferase: FACI_IFERC01G0183.
3-Sulfinylpyruvate <=> 3-Sulfino-L-alanine. 3-Sulfino-L-alanine + 2-Oxoglutarate <=> 3-Sulfinylpyruvate + L-Glutamate (R02619, EC 2.6.1.1). Catalysed by aspartate aminotransferase: FACI_IFERC01G0183.
3-Sulfino-L-alanine <=> Hypotaurine. 3-Sulfino-L-alanine <=> Hypotaurine + CO2 (R02466, EC 4.1.1.15). Catalysed by glutamate decarboxylase: FACI_IFERC01G0524.
Taurine <=> L-Cysteate. L-Cysteate <=> Taurine + CO2 (R01682, EC 4.1.1.15). Catalysed by glutamate decarboxylase: FACI_IFERC01G0524.
Mercaptopyruvate <=> L-Cysteine. L-Cysteine + 2-Oxoglutarate <=> Mercaptopyruvate + Glutamate (R00896, EC 2.6.1.1). Catalysed by aspartate aminotransferase: FACI_IFERC01G0183.
Phosphoenolpyruvate <=> Pyruvate. Nucleoside triphosphate + Pyruvate <=> NDP + Phosphoenolpyruvate (R02320, EC 2.7.1.40). Catalysed by pyruvate kinase: FACI_IFERC01G0707.
L-Threonine O-3-phosphate <=> D-1-Aminopropan-2-ol O-phosphate. L-Threonine O-3-phosphate <=> D-1-Aminopropan-2-ol O-phosphate + CO2 (R06530, EC 4.1.1.81). Catalysed by threonine-phosphate decarboxylase: FACI_IFERC01G1061.
Glyoxylate <=> Glycolate. Glycolate + NAD+ <=> Glyoxylate + NADH + H+ (R00717, EC 1.1.1.26). Catalysed by glyoxylate reductase: FACI_IFERC01G0424.
2-Oxoglutarate <=> Succinyl-CoA. 2-Oxoglutarate + CoA + NAD+ <=> Succinyl-CoA + CO2 + NADH + H+ (R08549, EC 1.2.1.105). Catalysed by dihydrolipoyl dehydrogenase: FACI_IFERC01G0869, FACI_IFERC01G1839.
D-Glutamate <=> D-Glutamine. D-Glutamine + H2O <=> D-Glutamate + Ammonia (R01579, EC 3.5.1.2). Catalysed by phosphoribosylformylglycinamidine synthase subunit PurQ / glutaminase: FACI_IFERC01G1316.
5'-Methylthioadenosine <=> 5'-S-Methyl-5'-thioinosine. 5'-Methylthioadenosine + H2O <=> 5'-S-Methyl-5'-thioinosine + Ammonia (R09660, EC 3.5.4.31). Catalysed by 5-methylthioadenosine/S-adenosylhomocysteine deaminase: FACI_IFERC01G1199.
Phenylpyruvate <=> 2-Hydroxyphenylacetate. Phenylpyruvate + Oxygen <=> 2-Hydroxyphenylacetate + CO2 (R01372, EC 1.13.11.27). Catalysed by 4-hydroxyphenylpyruvate dioxygenase: FACI_IFERC01G0147.
Itaconate <=> Itaconyl-CoA. ATP + Itaconate + CoA <=> ADP + Orthophosphate + Itaconyl-CoA (R02404, EC 6.2.1.5). Catalysed by succinyl-CoA synthetase alpha subunit: FACI_IFERC01G1736; succinyl-CoA synthetase beta subunit: FACI_IFERC01G1735.
GDP <=> GTP. GTP + Pyruvate <=> GDP + Phosphoenolpyruvate (R00430, EC 2.7.1.40). Catalysed by pyruvate kinase: FACI_IFERC01G0707.
GMP <=> Guanosine. ATP + Guanosine <=> ADP + GMP (R01228, EC 2.7.1.73). Catalysed by nucleoside kinase: FACI_IFERC01G1340.
Xanthosine 5'-phosphate <=> Xanthosine. Xanthosine 5'-phosphate + H2O <=> Xanthosine + Orthophosphate (R02719, EC 3.1.3.5). Catalysed by 5'/3'-nucleotidase: FACI_IFERC01G0224.
